One subsystem of Photobacterium_profundum_SS9_SEED_model (yw595/SEED), a genome-scale metabolic model of Photobacterium profundum SS9: 10 reactions and 13 genes.

1. ADPribose ribophosphohydrolase, EC 3.6.1.13
   H2O + ADPribose → AMP + ribose-5-phosphate  (cytosol)
   Genes: (peg.1063) or (peg.2680)

2. N-Ribosylnicotinamide:orthophosphate ribosyltransferase, EC 2.4.2.1
   Phosphate + N-Ribosylnicotinamide ⇌ Nicotinamide + Ribose 1-phosphate  (cytosol)
   Genes: (peg.2861) or (peg.3686) or (peg.63)

3. Nicotinamide amidohydrolase, EC 3.5.1.19, 3.5.1.4
   H2O + Nicotinamide → NH3 + Niacin  (cytosol)
   Genes: peg.5639

4. Nicotinate D-ribonucleotide:pyrophosphate phosphoribosyltransferase, EC 2.4.2.11
   PPi + Nicotinate ribonucleotide ⇌ H+ + PRPP + Niacin  (cytosol)
   Genes: peg.4028

5. Nicotinate-nucleotide:pyrophosphate phosphoribosyltransferase, EC 2.4.2.19
   2 H+ + PRPP + Quinolinate → CO2 + PPi + Nicotinate ribonucleotide  (cytosol)
   Genes: peg.5415

6. ATP:nicotinamide-nucleotide adenylyltransferase, EC 2.7.7.18
   ATP + Nicotinate ribonucleotide ⇌ PPi + Deamido-NAD  (cytosol)
   Genes: peg.978

7. Deamino-NAD+:ammonia ligase (AMP-forming), EC 6.3.1.5, 6.3.5.1
   ATP + NH3 + Deamido-NAD → NAD + PPi + AMP  (cytosol)
   Genes: peg.977

8. L-aspartate oxidase, EC 1.4.3.16
   O2 + L-Aspartate → H2O2 + H+ + Iminoaspartate  (cytosol)
   Genes: peg.5322

9. quinolinate synthase, EC 2.5.1.72
   Glycerone-phosphate + Iminoaspartate → 2 H2O + Phosphate + H+ + Quinolinate  (cytosol)
   Genes: peg.4821

10. ATP:NAD+ 2'-phosphotransferase, EC 2.7.1.23
   ATP + NAD ⇌ NADP + ADP  (cytosol)
   Genes: peg.2926

Genes: peg.1063, peg.2680, peg.4821, peg.978, peg.5639, peg.4028, peg.2861, peg.3686, peg.63, peg.5415, peg.977, peg.5322, peg.2926

Subsystem: NAD and NADP cofactor biosynthesis global